# Cardiolipin Biosynthesis CL(8:0/a-21:0/i-21:0/22:0) (PW375184)

Organism: Homo sapiens
Category: Metabolic

## Reactions among these elements
1. Dihydroxyacetone phosphate + NADH => Glycerol 3-phosphate + NAD; catalyst: Glycerol-3-phosphate dehydrogenase [NAD(+)], cytoplasmic (GPD1)
2. Octanoyl-CoA + Glycerol 3-phosphate => Coenzyme A + LysoPA(8:0/0:0); catalyst: Glycerol-3-phosphate acyltransferase (GPAM)
3. LysoPA(8:0/0:0) + Anteisoheneicosanoyl-CoA => Coenzyme A + PA(8:0/a-21:0); catalyst: 1-Acyl-sn-glycerol-3-phosphate acyltransferase epsilon

## Proteins
Glycerol-3-phosphate dehydrogenase [NAD(+)], cytoplasmic (GPD1, P21695); 1-Acyl-sn-glycerol-3-phosphate acyltransferase epsilon (AGPAT5, Q9NUQ2); Phosphatidate cytidylyltransferase 2 (CDS2, O95674); CDP-diacylglycerol--glycerol-3-phosphate 3-phosphatidyltransferase, mitochondrial (PGS1, Q32NB8); Phosphatidylglycerophosphatase and protein-tyrosine phosphatase 1 (PTPMT1, Q8WUK0); Cardiolipin synthase (CRLS1, Q9UJA2); Glycerol-3-phosphate acyltransferase

## Genes in the diagram
GPAM

## Metabolites
Anteisoheneicosanoyl-CoA; Coenzyme A; Cytidine monophosphate; Cytidine triphosphate; Dihydroxyacetone phosphate; Glycerol 3-phosphate; Hydrogen Ion; LysoPA(8:0/0:0); NAD; NADH; Octanoyl-CoA; PA(8:0/a-21:0); PG(16:0/16:0); Phosphate; Pyrophosphate; Water

## Description
Cardiolipin (CL) is an important component of the inner mitochondrial membrane where it constitutes about 20% of the total lipid composition. It is essential for the optimal function of numerous enzymes that are involved in mitochondrial energy metabolism (Wikipedia). Cardiolipin biosynthesis occurs mainly in the mitochondria, but there also exists an alternative synthesis route for CDP-diacylglycerol that takes place in the endoplasmic reticulum. This second route may supplement this pathway. All membrane-localized enzymes are coloured dark green in the image. First, dihydroxyacetone phosphate (or glycerone phosphate) from glycolysis is used by the cytosolic enzyme glycerol-3-phosphate dehydrogenase [NAD(+)] to synthesize sn-glycerol 3-phosphate. Second, the mitochondrial outer membrane enzyme glycerol-3-phosphate acyltransferase esterifies an acyl-group to the sn-1 position of sn-glycerol 3-phosphate to form 1-acyl-sn-glycerol 3-phosphate (lysophosphatidic acid or LPA). Third, the enzyme 1-acyl-sn-glycerol-3-phosphate acyltransferase converts LPA into phosphatidic acid (PA or 1,2-diacyl-sn-glycerol 3-phosphate) by esterifying an acyl-group to the sn-2 position of the glycerol backbone. PA is then transferred to the inner mitochondrial membrane to continue cardiolipin synthesis. Fourth, magnesium-dependent phosphatidate cytidylyltransferase catalyzes the conversion of PA into CDP-diacylglycerol. Fifth, CDP-diacylglycerol--glycerol-3-phosphate 3-phosphatidyltransferase synthesizes phosphatidylglycerophosphate (PGP). Sixth, phosphatidylglycerophosphatase and protein-tyrosine phosphatase dephosphorylates PGP to form phosphatidylglycerol (PG). Last, cardiolipin synthase catalyzes the synthesis of cardiolipin by transferring a phosphatidyl group from a second CDP-diacylglycerol to PG. It requires a divalent metal cation cofactor.

## References
PMID 16678169, PMID 21173190, PMID 22409430, PMID 16460752